# Carbon metabolism - Limosilactobacillus reuteri I5007
KEGG pathway lrt01200
Organism: Limosilactobacillus reuteri I5007 (Prokaryotes > Bacteria > Bacilli > Limosilactobacillus)
Projected from a reference pathway through KEGG orthologs, so not all of it need apply to this organism.
Class: Pathway map

## Glycolysis, core module involving three-carbon compounds (module M00002, complete in this genome)
(1) Glycerone phosphate <=> D-Glyceraldehyde 3-phosphate. D-Glyceraldehyde 3-phosphate <=> Glycerone phosphate (R01015, EC 5.3.1.1). Catalysed by triosephosphate isomerase (TIM): LRI_1545, LRI_1720, LRI_1791.
(2) D-Glyceraldehyde 3-phosphate <=> 3-Phospho-D-glyceroyl phosphate. D-Glyceraldehyde 3-phosphate + Orthophosphate + NAD+ <=> 3-Phospho-D-glyceroyl phosphate + NADH + H+ (R01061, EC 1.2.1.12). Catalysed by glyceraldehyde 3-phosphate dehydrogenase (phosphorylating): LRI_1547.
(3) 3-Phospho-D-glyceroyl phosphate <=> 3-Phospho-D-glycerate. ATP + 3-Phospho-D-glycerate <=> ADP + 3-Phospho-D-glyceroyl phosphate (R01512, EC 2.7.2.3). Catalysed by phosphoglycerate kinase: LRI_1546.
(4) 3-Phospho-D-glycerate <=> 2-Phospho-D-glycerate. 2-Phospho-D-glycerate <=> 3-Phospho-D-glycerate (R01518, EC 5.4.2.11). Catalysed by 2,3-bisphosphoglycerate-dependent phosphoglycerate mutase: LRI_1648, gpmA (LRI_1811).
(5) 2-Phospho-D-glycerate <=> Phosphoenolpyruvate. 2-Phospho-D-glycerate <=> Phosphoenolpyruvate + H2O (R00658, EC 4.2.1.11). Catalysed by enolase 1/2/3: LRI_1544.
(6) Phosphoenolpyruvate => Pyruvate. ATP + Pyruvate <=> ADP + Phosphoenolpyruvate (R00200, EC 2.7.1.40). Catalysed by pyruvate kinase: LRI_1158.

## Pentose phosphate pathway, oxidative phase, glucose-6P => ribulose-5P (module M00006, complete in this genome)
(1) beta-D-Glucose 6-phosphate => D-Glucono-1,5-lactone 6-phosphate. beta-D-Glucose 6-phosphate + NADP+ <=> D-Glucono-1,5-lactone 6-phosphate + NADPH + H+ (R02736, EC 1.1.1.363, 1.1.1.49). Catalysed by glucose-6-phosphate 1-dehydrogenase: LRI_0284. Alternatively: beta-D-Glucose 6-phosphate + NAD+ <=> D-Glucono-1,5-lactone 6-phosphate + NADH + H+ (R10907, EC 1.1.1.363). Catalysed by glucose-6-phosphate 1-dehydrogenase: LRI_0284.
(2) D-Glucono-1,5-lactone 6-phosphate => 6-Phospho-D-gluconate. D-Glucono-1,5-lactone 6-phosphate + H2O <=> 6-Phospho-D-gluconate (R02035, EC 3.1.1.31). Catalysed by 6-phosphogluconolactonase: LRI_1333.
(3) 6-Phospho-D-gluconate => D-Ribulose 5-phosphate. 6-Phospho-D-gluconate + NADP+ <=> D-Ribulose 5-phosphate + CO2 + NADPH + H+ (R01528, EC 1.1.1.44). Catalysed by 6-phosphogluconate dehydrogenase: LRI_0283. Alternatively: 6-Phospho-D-gluconate + NAD+ <=> D-Ribulose 5-phosphate + CO2 + NADH + H+ (R10221, EC 1.1.1.343). Catalysed by 6-phosphogluconate dehydrogenase: LRI_0283.

## Cysteine biosynthesis, serine => cysteine (module M00021, complete in this genome)
(1) L-Serine => O-Acetyl-L-serine. L-Serine + Acetyl-CoA <=> O-Acetyl-L-serine + CoA (R00586, EC 2.3.1.30). Catalysed by serine O-acetyltransferase: LRI_0252.
(2) O-Acetyl-L-serine + Hydrogen sulfide => L-Cysteine. O-Acetyl-L-serine + Hydrogen sulfide <=> L-Cysteine + Acetate (R00897, EC 2.5.1.47). Catalysed by cysteine synthase: LRI_0408.

## Phosphate acetyltransferase-acetate kinase pathway, acetyl-CoA => acetate (module M00579, complete in this genome)
(1) Acetyl-CoA <=> Acetyl phosphate. Acetyl-CoA + Orthophosphate <=> CoA + Acetyl phosphate (R00230, EC 2.3.1.8). Catalysed by phosphate acetyltransferase: eutD (LRI_1534).
(2) Acetyl phosphate <=> Acetate. ATP + Acetate <=> ADP + Acetyl phosphate (R00315, EC 2.7.2.1). Catalysed by acetate kinase: LRI_1356.

## Glycolysis (Embden-Meyerhof pathway), glucose => pyruvate (module M00001, partly present)
(1) alpha-D-Glucose => alpha-D-Glucose 6-phosphate. ATP + alpha-D-Glucose <=> ADP + alpha-D-Glucose 6-phosphate (R01786, EC 2.7.1.2). Catalysed by glucokinase: LRI_0764.
(2) alpha-D-Glucose 6-phosphate <=> D-Fructose 6-phosphate (R13199, EC 5.3.1.9). Catalysed by glucose-6-phosphate isomerase: pgi (LRI_1494).
(3) D-Fructose 6-phosphate => D-Fructose 1,6-bisphosphate. Reaction R00756 or R05805. No gene is listed for this step.
(4) D-Fructose 1,6-bisphosphate <=> Glycerone phosphate + D-Glyceraldehyde 3-phosphate (R01068, EC 4.1.2.13). Catalysed by fructose-bisphosphate aldolase, class II: LRI_1719.
(5) Glycerone phosphate <=> D-Glyceraldehyde 3-phosphate. Reaction R01015 (LRI_1545, LRI_1720, LRI_1791), as in step 1 of module M00002.
(6) D-Glyceraldehyde 3-phosphate <=> 3-Phospho-D-glyceroyl phosphate. Reaction R01061 (LRI_1547), as in step 2 of module M00002.
(7) 3-Phospho-D-glyceroyl phosphate <=> 3-Phospho-D-glycerate. Reaction R01512 (LRI_1546), as in step 3 of module M00002.
(8) 3-Phospho-D-glycerate <=> 2-Phospho-D-glycerate. Reaction R01518 (LRI_1648, gpmA), as in step 4 of module M00002.
(9) 2-Phospho-D-glycerate <=> Phosphoenolpyruvate. Reaction R00658 (LRI_1544), as in step 5 of module M00002.
(10) Phosphoenolpyruvate => Pyruvate. Reaction R00200 (LRI_1158), as in step 6 of module M00002.

## Pentose phosphate pathway (Pentose phosphate cycle) (module M00004, partly present)
(1) beta-D-Glucose 6-phosphate => D-Glucono-1,5-lactone 6-phosphate. Reaction R02736 (LRI_0284), as in step 1 of module M00006. Alternatively: Reaction R10907 (LRI_0284), as in step 1 of module M00006.
(2) D-Glucono-1,5-lactone 6-phosphate => 6-Phospho-D-gluconate. Reaction R02035 (LRI_1333), as in step 2 of module M00006.
(3) 6-Phospho-D-gluconate => D-Ribulose 5-phosphate. Reaction R01528 (LRI_0283), as in step 3 of module M00006. Alternatively: Reaction R10221 (LRI_0283), as in step 3 of module M00006.
(4) D-Ribulose 5-phosphate <=> D-Xylulose 5-phosphate (R01529, EC 5.1.3.1). Catalysed by ribulose-phosphate 3-epimerase: LRI_0805.
(5) From the product of step 3: D-Ribulose 5-phosphate <=> D-Ribose 5-phosphate. D-Ribose 5-phosphate <=> D-Ribulose 5-phosphate (R01056, EC 5.3.1.6). Catalysed by ribose 5-phosphate isomerase A: LRI_1641.
(6) D-Ribose 5-phosphate + D-Xylulose 5-phosphate <=> Sedoheptulose 7-phosphate + D-Glyceraldehyde 3-phosphate. Reaction R01641. No gene is listed for this step.
(7) Sedoheptulose 7-phosphate + D-Glyceraldehyde 3-phosphate <=> D-Erythrose 4-phosphate + D-Fructose 6-phosphate. Reaction R08575. No gene is listed for this step.
(8) D-Erythrose 4-phosphate + D-Xylulose 5-phosphate <=> D-Fructose 6-phosphate + D-Glyceraldehyde 3-phosphate. Reaction R01067. No gene is listed for this step.
(9) D-Fructose 6-phosphate <=> alpha-D-Glucose 6-phosphate. Reaction R13199 (pgi), as in step 2 of module M00001.
(10) alpha-D-Glucose 6-phosphate <=> beta-D-Glucose 6-phosphate (R02739, EC 5.3.1.9). Catalysed by glucose-6-phosphate isomerase: pgi.

## Further reactions
* Acetyl-CoA => Malonyl-CoA. ATP + Acetyl-CoA + HCO3- <=> ADP + Orthophosphate + Malonyl-CoA (R00742, EC 6.4.1.2). Catalysed by acetyl-CoA carboxylase, biotin carboxylase subunit: LRI_0985; acetyl-CoA carboxylase carboxyl transferase subunit alpha: LRI_0987; acetyl-CoA carboxylase carboxyl transferase subunit beta: LRI_0986; acetyl-CoA carboxylase biotin carboxyl carrier protein: LRI_0983.
* Fumarate <=> (S)-Malate. (S)-Malate <=> Fumarate + H2O (R01082, EC 4.2.1.2). Catalysed by fumarate hydratase, class II: fumC (LRI_0434).
* Acetoacetyl-CoA <=> Acetyl-CoA. 2 Acetyl-CoA <=> CoA + Acetoacetyl-CoA (R00238, EC 2.3.1.9). Catalysed by acetyl-CoA C-acetyltransferase: LRI_0061.
* Pyruvate => Phosphoenolpyruvate. ATP + Pyruvate + H2O <=> AMP + Phosphoenolpyruvate + Orthophosphate (R00199, EC 2.7.9.2). Catalysed by pyruvate, water dikinase: LRI_1721.
* D-Erythrose 4-phosphate + Glycerone phosphate => Sedoheptulose 1,7-bisphosphate. Sedoheptulose 1,7-bisphosphate <=> Glycerone phosphate + D-Erythrose 4-phosphate (R01829, EC 4.1.2.13). Catalysed by fructose-bisphosphate aldolase, class II: LRI_1719.
* Glycine => L-Serine. 5,10-Methylenetetrahydrofolate + Glycine + H2O <=> Tetrahydrofolate + L-Serine (R00945, EC 2.1.2.1). Catalysed by glycine hydroxymethyltransferase: glyA (LRI_1463).
* Glycine => Ammonia. Glycine + Tetrahydrofolate + NAD+ <=> 5,10-Methylenetetrahydrofolate + Ammonia + CO2 + NADH + H+ (R01221, EC 1.4.1.27). Catalysed by dihydrolipoyl dehydrogenase: LRI_1272.
* (S)-Malate <=> Pyruvate. (S)-Malate + NAD+ <=> Pyruvate + CO2 + NADH + H+ (R00214, EC 1.1.1.38). Catalysed by malate dehydrogenase (oxaloacetate-decarboxylating): LRI_0439.
* Formate + Tetrahydrofolate => 10-Formyltetrahydrofolate. Tetrahydrofolate + Formate + ATP <=> ADP + Orthophosphate + 10-Formyltetrahydrofolate (R00943, EC 6.3.4.3). Catalysed by formate--tetrahydrofolate ligase: LRI_1826.
* 10-Formyltetrahydrofolate => 5,10-Methenyltetrahydrofolate. 5,10-Methenyltetrahydrofolate + H2O <=> 10-Formyltetrahydrofolate + H+ (R01655, EC 3.5.4.9). Catalysed by methylenetetrahydrofolate dehydrogenase (NADP+) / methenyltetrahydrofolate cyclohydrolase: LRI_0788.
* 5,10-Methenyltetrahydrofolate => 5,10-Methylenetetrahydrofolate. 5,10-Methylenetetrahydrofolate + NADP+ <=> 5,10-Methenyltetrahydrofolate + NADPH (R01220, EC 1.5.1.5). Catalysed by methylenetetrahydrofolate dehydrogenase (NADP+) / methenyltetrahydrofolate cyclohydrolase: LRI_0788.
* Dihydrolipoylprotein => Lipoylprotein. Dihydrolipoylprotein + NAD+ <=> Lipoylprotein + NADH + H+ (R03815, EC 1.8.1.4). Catalysed by dihydrolipoyl dehydrogenase: LRI_1272.
* D-Ribose 5-phosphate <=> 5-Phospho-alpha-D-ribose 1-diphosphate. ATP + D-Ribose 5-phosphate <=> AMP + 5-Phospho-alpha-D-ribose 1-diphosphate (R01049, EC 2.7.6.1). Catalysed by ribose-phosphate pyrophosphokinase: LRI_1301, LRI_1734.
* Pyruvate => Acetyl-CoA. Pyruvate + CoA + NAD+ <=> Acetyl-CoA + CO2 + NADH + H+ (R00209, EC 1.2.1.104). Catalysed by pyruvate dehydrogenase E1 component subunit alpha: LRI_1275; pyruvate dehydrogenase E1 component subunit beta: LRI_1274; dihydrolipoyl dehydrogenase: LRI_1272; pyruvate dehydrogenase E2 component (dihydrolipoyllysine-residue acetyltransferase): LRI_1273.
* (S)-3-Hydroxybutanoyl-CoA <=> Acetoacetyl-CoA. (S)-3-Hydroxybutanoyl-CoA + NADP+ <=> Acetoacetyl-CoA + NADPH + H+ (R01976, EC 1.1.1.157). Catalysed by 3-hydroxybutyryl-CoA dehydrogenase: LRI_1856.
* 2-Oxoglutarate => Succinyl-CoA. 2-Oxoglutarate + CoA + NAD+ <=> Succinyl-CoA + CO2 + NADH + H+ (R08549, EC 1.2.1.105). Catalysed by dihydrolipoyl dehydrogenase: LRI_1272.
* alpha-D-Glucose 6-phosphate <=> beta-D-Fructose 6-phosphate (R02740, EC 5.3.1.9). Catalysed by glucose-6-phosphate isomerase: pgi.
* L-Serine => Ammonia + Pyruvate. L-Serine <=> Pyruvate + Ammonia (R00220, EC 4.3.1.17). Catalysed by L-serine dehydratase: LRI_0838, LRI_0839.
* Ammonia => Carbamoyl phosphate. ATP + Ammonia + HCO3- <=> ADP + Carbamoyl phosphate + H2O (R00150, EC 2.7.2.2). Catalysed by carbamate kinase: LRI_1487.
* D-Gluconic acid => 6-Phospho-D-gluconate. ATP + D-Gluconic acid <=> ADP + 6-Phospho-D-gluconate (R01737, EC 2.7.1.12). Catalysed by gluconokinase: LRI_1112, LRI_1115.

## Modules complete in this genome
* Cysteine biosynthesis, serine => cysteine (M00021)
* Glycolysis, core module involving three-carbon compounds (M00002)
* PRPP biosynthesis, ribose-5P => PRPP (M00005)
* Pentose phosphate pathway, oxidative phase, glucose-6P => ribulose-5P (M00006)
* Phosphate acetyltransferase-acetate kinase pathway, acetyl-CoA => acetate (M00579)
* Pyruvate oxidation, pyruvate => acetyl-CoA (M00307)
